One subsystem of AGORA2 Pseudomonas aeruginosa MPAO1 P1, a genome-scale metabolic model of Pseudomonas aeruginosa MPAO1 P1, version 2.01: 354 reactions (part 1 of 2).
Reactions are grouped by the subsystem they have in other AGORA2 strains.

1. 1,5-Diaminopentane diffusion extracellular to periplasm
   1,5-Diaminopentane [extracellular] <-> 1,5-Diaminopentane [periplasm]

2. Lysine/Cadaverine antiporter, periplasmatic
   1,5-Diaminopentane [cytoplasm] + H+ [periplasm] + L-lysine [periplasm] <-> 1,5-Diaminopentane [periplasm] + H+ [cytoplasm] + L-lysine [cytoplasm]

3. L-lysine reversible transport via proton symport, periplasmatic
   H+ [periplasm] + L-lysine [periplasm] <-> H+ [cytoplasm] + L-lysine [cytoplasm]

4. L-lysine transport out via proton antiport (cytoplasm to extracellular), periplasmatic
   H+ [periplasm] + L-lysine [cytoplasm] -> H+ [cytoplasm] + L-lysine [periplasm]

5. L-lysine diffusion extracellular to periplasm
   L-lysine [extracellular] <-> L-lysine [periplasm]

6. 1,5-Diaminopentane (cadaverine) export, periplasmatic
   1,5-Diaminopentane [cytoplasm] -> 1,5-Diaminopentane [periplasm]

7. 2-Hydroxyphenylacetate diffusion extracellular to periplasm
   2-Hydroxyphenylacetate [extracellular] <-> 2-Hydroxyphenylacetate [periplasm]

8. 2-Hydroxyphenylacetate transport in via proton symport reversible, periplasmatic
   2-Hydroxyphenylacetate [periplasm] + H+ [periplasm] <-> 2-Hydroxyphenylacetate [cytoplasm] + H+ [cytoplasm]

9. (3,4-dihydroxyphenyl)acetate diffusion extracellular to periplasm
   (3,4-dihydroxyphenyl)acetate [extracellular] <-> (3,4-dihydroxyphenyl)acetate [periplasm]

10. (3,4-dihydroxyphenyl)acetate transport in via proton symport reversible, periplasmatic
   (3,4-dihydroxyphenyl)acetate [periplasm] + H+ [periplasm] <-> (3,4-dihydroxyphenyl)acetate [cytoplasm] + H+ [cytoplasm]

11. 3-Hydroxyphenylacetate diffusion extracellular to periplasm
   3-Hydroxyphenylacetate [extracellular] <-> 3-Hydroxyphenylacetate [periplasm]

12. 3-Hydroxyphenylacetate transport in via proton symport reversible, periplasmatic
   3-Hydroxyphenylacetate [periplasm] + H+ [periplasm] <-> 3-Hydroxyphenylacetate [cytoplasm] + H+ [cytoplasm]

13. 4-Aminobutanoate diffusion extracellular to periplasm
   4-Aminobutanoate [extracellular] <-> 4-Aminobutanoate [periplasm]

14. Transport of 4-Aminobutyrate  via Proton Symport, Reversible, periplasmatic
   4-Aminobutanoate [periplasm] + H+ [periplasm] <-> 4-Aminobutanoate [cytoplasm] + H+ [cytoplasm]

15. 4-hydroxyphenylacetate diffusion extracellular to periplasm
   4-hydroxyphenylacetate [extracellular] <-> 4-hydroxyphenylacetate [periplasm]

16. hydroxyphenylacetate transport in via proton symporter, periplasmatic
   4-hydroxyphenylacetate [periplasm] + H+ [periplasm] <-> 4-hydroxyphenylacetate [cytoplasm] + H+ [cytoplasm]

17. 5-Fluorouracil diffusion extracellular to periplasm
   5-Fluorouracil [extracellular] <-> 5-Fluorouracil [periplasm]

18. 5-Fluorouracil transport via Faciliated Diffusion, periplasmatic
   5-Fluorouracil [periplasm] <-> 5-Fluorouracil [cytoplasm]

19. acetoacetate diffusion extracellular to periplasm
   Acetoacetate [extracellular] <-> Acetoacetate [periplasm]

20. Acetoacetate Transport via Proton Symport, periplasmatic
   Acetoacetate [periplasm] + H+ [periplasm] <-> Acetoacetate [cytoplasm] + H+ [cytoplasm]

21. acetaldehyde diffusion extracellular to periplasm
   Acetaldehyde [extracellular] <-> Acetaldehyde [periplasm]

22. Acetaldehyde Reversible Transport, periplasmatic
   Acetaldehyde [periplasm] <-> Acetaldehyde [cytoplasm]

23. N-acetyl-D-glucosamine diffusion extracellular to periplasm
   N-acetyl-D-glucosamine [extracellular] <-> N-acetyl-D-glucosamine [periplasm]

24. N-Acetyl-D-glucosamine transport via PEP:Pyr PTS, periplasmatic
   N-acetyl-D-glucosamine [periplasm] + Phosphoenolpyruvate [cytoplasm] -> N-acetyl-D-glucosamine 6-phosphate(2-) [cytoplasm] + Pyruvate [cytoplasm]

25. Transport of Pyruvate Reversible via Proton Symport, periplasmatic
   H+ [periplasm] + Pyruvate [periplasm] <-> H+ [cytoplasm] + Pyruvate [cytoplasm]

26. acetate diffusion extracellular to periplasm
   Acetate [extracellular] <-> Acetate [periplasm]

27. acetate transporter, periplasmatic
   Acetate [periplasm] <-> Acetate [cytoplasm]

28. Adenine diffusion extracellular to periplasm
   Adenine [extracellular] <-> Adenine [periplasm]

29. Adenosylcobalamin diffusion extracellular to periplasm
   Adenosylcobalamin [extracellular] <-> Adenosylcobalamin [periplasm]

30. Adenosylcobalamin transport via ABC system, periplasmatic
   Adenosylcobalamin [periplasm] + ATP [cytoplasm] + H2O [cytoplasm] -> Adenosylcobalamin [cytoplasm] + ADP [cytoplasm] + H+ [cytoplasm] + phosphate [cytoplasm]

31. release of B12 by simple diffusion, reversible, periplasmatic
   Adenosylcobalamin [cytoplasm] <-> Adenosylcobalamin [periplasm]

32. 2-Oxoglutarate diffusion extracellular to periplasm
   2-Oxoglutarate [extracellular] <-> 2-Oxoglutarate [periplasm]

33. 2-oxoglutarate reversible transport via symport, periplasmatic
   2-Oxoglutarate [periplasm] + H+ [periplasm] <-> 2-Oxoglutarate [cytoplasm] + H+ [cytoplasm]

34. L-alanyl-L-aspartate diffusion extracellular to periplasm
   L-alanyl-L-aspartate [extracellular] <-> L-alanyl-L-aspartate [periplasm]

35. L-alanyl-L-aspartate transport via ABC system, periplasmatic
   L-alanyl-L-aspartate [periplasm] + ATP [cytoplasm] + H2O [cytoplasm] -> ADP [cytoplasm] + L-alanyl-L-aspartate [cytoplasm] + H+ [cytoplasm] + phosphate [cytoplasm]

36. L-alanyl-L-glutamine diffusion extracellular to periplasm
   L-alanyl-L-glutamine [extracellular] <-> L-alanyl-L-glutamine [periplasm]

37. L-alanyl-L-glutamine transport via ABC system, periplasmatic
   L-alanyl-L-glutamine [periplasm] + ATP [cytoplasm] + H2O [cytoplasm] -> ADP [cytoplasm] + L-alanyl-L-glutamine [cytoplasm] + H+ [cytoplasm] + phosphate [cytoplasm]

38. L-alanyl-L-glutamate diffusion extracellular to periplasm
   L-alanyl-L-glutamate [extracellular] <-> L-alanyl-L-glutamate [periplasm]

39. L-alanyl-L-glutamate transport via ABC system, periplasmatic
   L-alanyl-L-glutamate [periplasm] + ATP [cytoplasm] + H2O [cytoplasm] -> ADP [cytoplasm] + L-alanyl-L-glutamate [cytoplasm] + H+ [cytoplasm] + phosphate [cytoplasm]

40. L-alanylglycine diffusion extracellular to periplasm
   L-alanylglycine [extracellular] <-> L-alanylglycine [periplasm]

41. L-alanylglycine transport via ABC system, periplasmatic
   L-alanylglycine [periplasm] + ATP [cytoplasm] + H2O [cytoplasm] -> ADP [cytoplasm] + L-alanylglycine [cytoplasm] + H+ [cytoplasm] + phosphate [cytoplasm]

42. L-alanyl-L-histidine diffusion extracellular to periplasm
   L-alanyl-L-histidine [extracellular] <-> L-alanyl-L-histidine [periplasm]

43. L-alanyl-L-histidine transport via ABC system, periplasmatic
   L-alanyl-L-histidine [periplasm] + ATP [cytoplasm] + H2O [cytoplasm] -> ADP [cytoplasm] + L-alanyl-L-histidine [cytoplasm] + H+ [cytoplasm] + phosphate [cytoplasm]

44. L-alanyl-L-leucine diffusion extracellular to periplasm
   L-alanyl-L-leucine [extracellular] <-> L-alanyl-L-leucine [periplasm]

45. L-alanyl-L-leucine transport via ABC system, periplasmatic
   L-alanyl-L-leucine [periplasm] + ATP [cytoplasm] + H2O [cytoplasm] -> ADP [cytoplasm] + L-alanyl-L-leucine [cytoplasm] + H+ [cytoplasm] + phosphate [cytoplasm]

46. L-alanyl-L-threonine diffusion extracellular to periplasm
   L-alanyl-L-threonine [extracellular] <-> L-alanyl-L-threonine [periplasm]

47. L-alanyl-L-threonine transport via ABC system, periplasmatic
   L-alanyl-L-threonine [periplasm] + ATP [cytoplasm] + H2O [cytoplasm] -> ADP [cytoplasm] + L-alanyl-L-threonine [cytoplasm] + H+ [cytoplasm] + phosphate [cytoplasm]

48. L-alanine diffusion extracellular to periplasm
   L-alanine [extracellular] <-> L-alanine [periplasm]

49. L-Alanine Reversible Transport via Proton Symport, periplasmatic
   L-alanine [periplasm] + H+ [periplasm] <-> L-alanine [cytoplasm] + H+ [cytoplasm]

50. Allantoin diffusion extracellular to periplasm
   Allantoin [extracellular] <-> Allantoin [periplasm]

51. Allatoin transport in via proton symport, periplasmatic
   Allantoin [periplasm] + H+ [periplasm] <-> Allantoin [cytoplasm] + H+ [cytoplasm]

52. Arbutin diffusion extracellular to periplasm
   Arbutin [extracellular] <-> Arbutin [periplasm]

53. arbutin transport via PEP:Pyr PTS, periplasmatic
   Arbutin [periplasm] + Phosphoenolpyruvate [cytoplasm] -> Arbutin 6-phosphate [cytoplasm] + Pyruvate [cytoplasm]

54. L-arginine diffusion extracellular to periplasm
   L-arginine [extracellular] <-> L-arginine [periplasm]

55. L arginine transport in via proton symport, periplasmatic
   L-arginine [periplasm] + H+ [periplasm] -> L-arginine [cytoplasm] + H+ [cytoplasm]

56. Y+Lat2 Utilized Transport, periplasmatic
   L-arginine [periplasm] + Ornithine [cytoplasm] <-> L-arginine [cytoplasm] + Ornithine [periplasm]

57. orntithine reversible transport in via proton symport, periplasmatic
   H+ [periplasm] + Ornithine [periplasm] <-> H+ [cytoplasm] + Ornithine [cytoplasm]

58. Ornithine diffusion extracellular to periplasm
   Ornithine [extracellular] <-> Ornithine [periplasm]

59. L-asparagine diffusion extracellular to periplasm
   L-asparagine [extracellular] <-> L-asparagine [periplasm]

60. L-asparagine reversible transport via proton symport, periplasmatic
   L-asparagine [periplasm] + H+ [periplasm] <-> L-asparagine [cytoplasm] + H+ [cytoplasm]

61. arsenite diffusion extracellular to periplasm
   arsenite [extracellular] <-> arsenite [periplasm]

62. arsenite transport via diffusion, periplasmatic
   arsenite [periplasm] <-> arsenite [cytoplasm]

63. arsenate diffusion extracellular to periplasm
   arsenate [extracellular] <-> arsenate [periplasm]

64. Arsenate transport via permease, periplasmatic
   arsenate [periplasm] <-> arsenate [cytoplasm]

65. L-aspartate diffusion extracellular to periplasm
   L-aspartate [extracellular] <-> L-aspartate [periplasm]

66. L-aspartate transport via ABC system, periplasmatic, EC 3.6.3.21
   L-aspartate [periplasm] + ATP [cytoplasm] + H2O [cytoplasm] -> ADP [cytoplasm] + L-aspartate [cytoplasm] + H+ [cytoplasm] + phosphate [cytoplasm]

67. L-aspartate reversible transport via proton symport, periplasmatic
   L-aspartate [periplasm] + H+ [periplasm] <-> L-aspartate [cytoplasm] + H+ [cytoplasm]

68. Aspartate transport via proton symport (2 H) irreversible, periplasmatic
   L-aspartate [periplasm] + 2 H+ [periplasm] -> L-aspartate [cytoplasm] + 2 H+ [cytoplasm]

69. (R)-3-hydroxybutyrate diffusion extracellular to periplasm
   (R)-3-hydroxybutyrate [extracellular] <-> (R)-3-hydroxybutyrate [periplasm]

70. Transport of (R)-3-hydroxybutanoate [extraorganism-cytosol](passive), periplasmatic
   (R)-3-hydroxybutyrate [periplasm] <-> (R)-3-hydroxybutyrate [cytoplasm]

71. N(alpha)-Benzyloxycarbonyl-L-leucine transport via proton symport, periplasmatic
   N(alpha)-Benzyloxycarbonyl-L-leucine [periplasm] + H+ [periplasm] <-> N(alpha)-Benzyloxycarbonyl-L-leucine [cytoplasm] + H+ [cytoplasm]

72. R 2 3 Butanediol diffusion extracellular to periplasm
   R R 2 3 Butanediol [extracellular] <-> R R 2 3 Butanediol [periplasm]

73. R R butanediol transport inout via diffusion reversible, periplasmatic
   R R 2 3 Butanediol [cytoplasm] <-> R R 2 3 Butanediol [periplasm]

74. butanesulfonate diffusion extracellular to periplasm
   butanesulfonate [extracellular] <-> butanesulfonate [periplasm]

75. butanesulfonate transport via ABC system, periplasmatic
   ATP [cytoplasm] + butanesulfonate [periplasm] + H2O [cytoplasm] -> ADP [cytoplasm] + butanesulfonate [cytoplasm] + H+ [cytoplasm] + phosphate [cytoplasm]

76. butyrate diffusion extracellular to periplasm
   Butyrate [extracellular] <-> Butyrate [periplasm]

77. Butyrate transport via proton symport, periplasmatic
   Butyrate [periplasm] + H+ [periplasm] -> Butyrate [cytoplasm] + H+ [cytoplasm]

78. Benzamide transport via proton symport, periplasm
   Benzamide [periplasm] + H+ [periplasm] <-> Benzamide [cytoplasm] + H+ [cytoplasm]

79. beta-glucuronidase reaction product export Benzoate, periplasmatic
   benzoate [cytoplasm] -> benzoate [periplasm]

80. benzoate diffusion extracellular to periplasm
   benzoate [extracellular] <-> benzoate [periplasm]

81. chenodeoxycholate diffusion extracellular to periplasm
   chenodeoxycholate [extracellular] <-> chenodeoxycholate [periplasm]

82. calcium(2+) diffusion extracellular to periplasm, EC 3.6.3.8
   calcium(2+) [extracellular] <-> calcium(2+) [periplasm]

83. Calcium transport via proton antiport, irreversible, periplasmatic
   calcium(2+) [periplasm] + H+ [cytoplasm] -> calcium(2+) [cytoplasm] + H+ [periplasm]

84. Cob(I)alamin diffusion extracellular to periplasm
   Cob(I)alamin [extracellular] <-> Cob(I)alamin [periplasm]

85. Cob(1)alamin transport via ABC system, periplasmatic, EC 3.6.3.33
   ATP [cytoplasm] + Cob(I)alamin [periplasm] + H2O [cytoplasm] -> ADP [cytoplasm] + Cob(I)alamin [cytoplasm] + H+ [cytoplasm] + phosphate [cytoplasm]

86. Cobalamin secretion, periplasmatic
   Cob(I)alamin [cytoplasm] -> Cob(I)alamin [periplasm]

87. Cob(II)alamin diffusion extracellular to periplasm
   Cob(II)alamin [extracellular] <-> Cob(II)alamin [periplasm]

88. Cob(II)alamin transport via ABC system, periplasmatic
   ATP [cytoplasm] + Cob(II)alamin [periplasm] + H2O [cytoplasm] -> ADP [cytoplasm] + Cob(II)alamin [cytoplasm] + H+ [cytoplasm] + phosphate [cytoplasm]

89. cadmium transport out via ABC system, periplasmatic
   ATP [cytoplasm] + Cadmium [cytoplasm] + H2O [cytoplasm] -> ADP [cytoplasm] + Cadmium [periplasm] + H+ [cytoplasm] + phosphate [cytoplasm]

90. cadmium transport out via antiport, reversible, periplasmatic
   Cadmium [cytoplasm] + H+ [periplasm] + potassium [periplasm] <-> Cadmium [periplasm] + H+ [cytoplasm] + potassium [cytoplasm]

91. Cadmium diffusion extracellular to periplasm
   Cadmium [extracellular] <-> Cadmium [periplasm]

92. potassium transport via uniport reversible (facilitated diffusion), periplasmatic
   potassium [periplasm] <-> potassium [cytoplasm]

93. potassium proton antiporter irreversible, periplasmatic
   H+ [periplasm] + potassium [cytoplasm] -> H+ [cytoplasm] + potassium [periplasm]

94. potassium diffusion extracellular to periplasm
   potassium [extracellular] <-> potassium [periplasm]

95. ZN2t4, periplasmatic
   H+ [periplasm] + potassium [periplasm] + Zinc [cytoplasm] <-> H+ [cytoplasm] + potassium [cytoplasm] + Zinc [periplasm]

96. Zinc diffusion extracellular to periplasm
   Zinc [extracellular] <-> Zinc [periplasm]

97. zinc transport via ABC system, periplasmatic, EC 3.6.3.5
   ATP [cytoplasm] + H2O [cytoplasm] + Zinc [periplasm] -> ADP [cytoplasm] + H+ [cytoplasm] + phosphate [cytoplasm] + Zinc [cytoplasm]

98. L-cysteinylglycine diffusion extracellular to periplasm
   L-cysteinylglycine [extracellular] <-> L-cysteinylglycine [periplasm]

99. L-cysteinylglycine transport via ABC system, periplasmatic
   ATP [cytoplasm] + L-cysteinylglycine [periplasm] + H2O [cytoplasm] -> ADP [cytoplasm] + L-cysteinylglycine [cytoplasm] + H+ [cytoplasm] + phosphate [cytoplasm]

100. Cholate diffusion extracellular to periplasm
   Cholate [extracellular] <-> Cholate [periplasm]

101. Choline diffusion extracellular to periplasm
   Choline [extracellular] <-> Choline [periplasm]

102. choline transport via proton symport, reversible, periplasmatic
   Choline [periplasm] + H+ [periplasm] <-> Choline [cytoplasm] + H+ [cytoplasm]

103. Citrate diffusion extracellular to periplasm
   Citrate [extracellular] <-> Citrate [periplasm]

104. citrate transport in via proton symport, periplasmatic
   Citrate [periplasm] + H+ [periplasm] -> Citrate [cytoplasm] + H+ [cytoplasm]

105. Chloride diffusion extracellular to periplasm
   Chloride [extracellular] <-> Chloride [periplasm]

106. Major Facilitator(MFS) TCDB:2.A.1.14.6, periplasmatic
   Chloride [periplasm] <-> Chloride [cytoplasm]

107. carbon dioxide diffusion extracellular to periplasm
   CO2 [extracellular] <-> CO2 [periplasm]

108. CO2 Transporter via Diffusion, periplasmatic
   CO2 [periplasm] <-> CO2 [cytoplasm]

109. Co2+ diffusion extracellular to periplasm
   Co2+ [extracellular] <-> Co2+ [periplasm]

110. cobalt transport in/out via permease (no H+), periplasmatic
   Co2+ [cytoplasm] <-> Co2+ [periplasm]

111. cytosine diffusion extracellular to periplasm
   cytosine [extracellular] <-> cytosine [periplasm]

112. cytosine transport in via proton symport, periplasmatic
   cytosine [periplasm] + H+ [periplasm] -> cytosine [cytoplasm] + H+ [cytoplasm]

113. Cu2+ diffusion extracellular to periplasm
   Cu2+ [extracellular] <-> Cu2+ [periplasm]

114. Copper transport via ABC system, periplasmatic
   ATP [cytoplasm] + Cu2+ [periplasm] + H2O [cytoplasm] -> ADP [cytoplasm] + Cu2+ [cytoplasm] + H+ [cytoplasm] + phosphate [cytoplasm]

115. Copper export via ATPase, periplasmatic
   ATP [cytoplasm] + Cu2+ [cytoplasm] + H2O [cytoplasm] -> ADP [cytoplasm] + Cu2+ [periplasm] + H+ [cytoplasm] + phosphate [cytoplasm]

116. deoxycholic acid diffusion extracellular to periplasm
   deoxycholic acid [extracellular] <-> deoxycholic acid [periplasm]

117. glycochenodeoxycholate diffusion extracellular to periplasm
   glycochenodeoxycholate [extracellular] <-> glycochenodeoxycholate [periplasm]

118. 5,6-Dihydro-5-fluorouracil diffusion extracellular to periplasm
   5,6-Dihydro-5-fluorouracil [extracellular] <-> 5,6-Dihydro-5-fluorouracil [periplasm]

119. 5,6-Dihydro 5-Fluoro Uracil Transport via Faciliated Diffusion, periplasmatic
   5,6-Dihydro-5-fluorouracil [periplasm] <-> 5,6-Dihydro-5-fluorouracil [cytoplasm]

120. 1,4-Dihydroxy-2-naphthoyl-CoA diffusion extracellular to periplasm
   1,4-Dihydroxy-2-naphthoyl-CoA [extracellular] <-> 1,4-Dihydroxy-2-naphthoyl-CoA [periplasm]

121. Transport of 1,4-Dihydroxy-2-naphthoyl-CoA, hypothetical reaction, periplasmatic
   1,4-Dihydroxy-2-naphthoyl-CoA [periplasm] <-> 1,4-Dihydroxy-2-naphthoyl-CoA [cytoplasm]

122. 2-deoxy-D-ribose diffusion extracellular to periplasm
   2-deoxy-D-ribose [extracellular] <-> 2-deoxy-D-ribose [periplasm]

123. Deoxyribose transport via ABC system, periplasmatic
   ATP [cytoplasm] + 2-deoxy-D-ribose [periplasm] + H2O [cytoplasm] -> ADP [cytoplasm] + 2-deoxy-D-ribose [cytoplasm] + H+ [cytoplasm] + phosphate [cytoplasm]

124. etha[c] diffusion extracellular to periplasm
   Ethanolamine [extracellular] <-> Ethanolamine [periplasm]

125. Ethanolamine transport in via proton symport, periplasmatic
   Ethanolamine [periplasm] + H+ [periplasm] -> Ethanolamine [cytoplasm] + H+ [cytoplasm]

126. ethanesulfonate diffusion extracellular to periplasm
   ethanesulfonate [extracellular] <-> ethanesulfonate [periplasm]

127. ethanesulfonate transport via ABC system, periplasmatic
   ATP [cytoplasm] + ethanesulfonate [periplasm] + H2O [cytoplasm] -> ADP [cytoplasm] + ethanesulfonate [cytoplasm] + H+ [cytoplasm] + phosphate [cytoplasm]

128. ethanol diffusion extracellular to periplasm
   Ethanol [extracellular] <-> Ethanol [periplasm]

129. ethanol reversible transport via proton symport, periplasmatic
   Ethanol [periplasm] + H+ [periplasm] <-> Ethanol [cytoplasm] + H+ [cytoplasm]

130. formaldehyde diffusion extracellular to periplasm
   formaldehyde [extracellular] <-> formaldehyde [periplasm]

131. Free Diffusion, periplasmatic
   formaldehyde [periplasm] <-> formaldehyde [cytoplasm]

132. 5-Fluorocytosine diffusion extracellular to periplasm
   5-Fluorocytosine [extracellular] <-> 5-Fluorocytosine [periplasm]

133. 5-fluorocytosine transport via Faciliated Diffusion, periplasmatic
   5-Fluorocytosine [periplasm] <-> 5-Fluorocytosine [cytoplasm]

134. Fe2+ diffusion extracellular to periplasm
   Fe2+ [extracellular] <-> Fe2+ [periplasm]

135. iron (II) transport via ABC system, periplasmatic
   ATP [cytoplasm] + Fe2+ [periplasm] + H2O [cytoplasm] -> ADP [cytoplasm] + Fe2+ [cytoplasm] + H+ [cytoplasm] + phosphate [cytoplasm]

136. Fe3+ diffusion extracellular to periplasm
   Fe3+ [extracellular] <-> Fe3+ [periplasm]

137. iron (III) transport via ABC system, periplasmatic, EC 3.6.3.30
   ATP [cytoplasm] + Fe3+ [periplasm] + H2O [cytoplasm] -> ADP [cytoplasm] + Fe3+ [cytoplasm] + H+ [cytoplasm] + phosphate [cytoplasm]

138. D-Fructose diffusion extracellular to periplasm
   D-Fructose [extracellular] <-> D-Fructose [periplasm]

139. D-fructose transport via PEP:Pyr PTS, periplasmatic
   D-Fructose [periplasm] + Phosphoenolpyruvate [cytoplasm] -> D-Fructose 1-phosphate [cytoplasm] + Pyruvate [cytoplasm]

140. Fumarate diffusion extracellular to periplasm
   Fumarate [extracellular] <-> Fumarate [periplasm]

141. Fumarate transport via proton symport (2 H), periplasmatic
   Fumarate [periplasm] + 2 H+ [periplasm] -> Fumarate [cytoplasm] + 2 H+ [cytoplasm]

142. fumarate reversible transport via symport, periplasmatic
   Fumarate [periplasm] + H+ [periplasm] <-> Fumarate [cytoplasm] + H+ [cytoplasm]

143. galactitol diffusion extracellular to periplasm
   galactitol [extracellular] <-> galactitol [periplasm]

144. Galactitol transport via PEP:Pyr PTS, periplasmatic
   galactitol [periplasm] + Phosphoenolpyruvate [cytoplasm] -> Galactitol 1-phosphate [cytoplasm] + Pyruvate [cytoplasm]

145. D-Glucosamine diffusion extracellular to periplasm
   D-Glucosamine [extracellular] <-> D-Glucosamine [periplasm]

146. D-glucosamine transport via PEP:Pyr PTS, periplasmatic
   D-Glucosamine [periplasm] + Phosphoenolpyruvate [cytoplasm] -> D-Glucosamine 6-phosphate [cytoplasm] + Pyruvate [cytoplasm]

147. Glycocholate diffusion extracellular to periplasm
   glycocholate [extracellular] <-> glycocholate [periplasm]

148. D-gluconate diffusion extracellular to periplasm
   D-gluconate [extracellular] <-> D-gluconate [periplasm]

149. D-gluconate transport via proton symport, reversible, periplasmatic
   D-gluconate [periplasm] + H+ [periplasm] <-> D-gluconate [cytoplasm] + H+ [cytoplasm]

150. D-glucose diffusion extracellular to periplasm
   D-glucose [extracellular] <-> D-glucose [periplasm]

151. D-glucose transport via PEP:Pyr PTS, periplasmatic
   D-glucose [periplasm] + Phosphoenolpyruvate [cytoplasm] -> D-Glucose 6-phosphate [cytoplasm] + Pyruvate [cytoplasm]

152. L-glutamate diffusion extracellular to periplasm
   L-glutamate [extracellular] <-> L-glutamate [periplasm]

153. L-glutamate transport via ABC system, periplasmatic, EC 3.6.3.21
   ATP [cytoplasm] + L-glutamate [periplasm] + H2O [cytoplasm] -> ADP [cytoplasm] + L-glutamate [cytoplasm] + H+ [cytoplasm] + phosphate [cytoplasm]

154. L-glutamate transport via proton symport, reversible, periplasmatic
   L-glutamate [periplasm] + H+ [periplasm] <-> L-glutamate [cytoplasm] + H+ [cytoplasm]

155. Major Facilitator (Mfs) Tcdb:2.A.18.6.3, periplasmatic
   L-glutamate [periplasm] + Sodium [periplasm] -> L-glutamate [cytoplasm] + Sodium [cytoplasm]

156. Glycyl-L-asparagine diffusion extracellular to periplasm
   Glycyl-L-asparagine [extracellular] <-> Glycyl-L-asparagine [periplasm]

157. Glycyl-L-asparagine transport via ABC system, periplasmatic
   ATP [cytoplasm] + Glycyl-L-asparagine [periplasm] + H2O [cytoplasm] -> ADP [cytoplasm] + Glycyl-L-asparagine [cytoplasm] + H+ [cytoplasm] + phosphate [cytoplasm]

158. Glycyl-L-aspartate diffusion extracellular to periplasm
   Glycyl-L-aspartate [extracellular] <-> Glycyl-L-aspartate [periplasm]

159. Glycyl-L-aspartate transport via ABC system, periplasmatic
   ATP [cytoplasm] + Glycyl-L-aspartate [periplasm] + H2O [cytoplasm] -> ADP [cytoplasm] + Glycyl-L-aspartate [cytoplasm] + H+ [cytoplasm] + phosphate [cytoplasm]

160. glycine betaine diffusion extracellular to periplasm
   glycine betaine [extracellular] <-> glycine betaine [periplasm]

161. Glycine betaine transport via ABC system, periplasmatic
   ATP [cytoplasm] + glycine betaine [periplasm] + H2O [cytoplasm] -> ADP [cytoplasm] + glycine betaine [cytoplasm] + H+ [cytoplasm] + phosphate [cytoplasm]

162. Glycerol 3-phosphate diffusion extracellular to periplasm
   Glycerol 3-phosphate [extracellular] <-> Glycerol 3-phosphate [periplasm]

163. glycerol-3-phosphate transport in via proton symport irreversible, periplasmatic
   Glycerol 3-phosphate [periplasm] + H+ [periplasm] -> Glycerol 3-phosphate [cytoplasm] + H+ [cytoplasm]

164. Gly-Cys diffusion extracellular to periplasm
   Gly-Cys [extracellular] <-> Gly-Cys [periplasm]

165. Gly-Cys ABC transporter, periplasmatic
   ATP [cytoplasm] + Gly-Cys [periplasm] + H2O [cytoplasm] -> ADP [cytoplasm] + Gly-Cys [cytoplasm] + H+ [cytoplasm] + phosphate [cytoplasm]

166. Glycerol diffusion extracellular to periplasm
   Glycerol [extracellular] <-> Glycerol [periplasm]

167. Glycerol Transport via Channel, periplasmatic
   Glycerol [cytoplasm] <-> Glycerol [periplasm]

168. Glycyl-L-glutamine diffusion extracellular to periplasm
   Glycyl-L-glutamine [extracellular] <-> Glycyl-L-glutamine [periplasm]

169. Glycyl-L-glutamine transport via ABC system, periplasmatic
   ATP [cytoplasm] + Glycyl-L-glutamine [periplasm] + H2O [cytoplasm] -> ADP [cytoplasm] + Glycyl-L-glutamine [cytoplasm] + H+ [cytoplasm] + phosphate [cytoplasm]

170. Glycyl-L-glutamate diffusion extracellular to periplasm
   Glycyl-L-glutamate [extracellular] <-> Glycyl-L-glutamate [periplasm]

171. Glycyl-L-glutamate transport via ABC system, periplasmatic
   ATP [cytoplasm] + Glycyl-L-glutamate [periplasm] + H2O [cytoplasm] -> ADP [cytoplasm] + Glycyl-L-glutamate [cytoplasm] + H+ [cytoplasm] + phosphate [cytoplasm]

172. Glycylleucine diffusion extracellular to periplasm
   Glycylleucine [extracellular] <-> Glycylleucine [periplasm]

173. Transport of Glycylleucine by the Apical Pept1 Amino Acid Transporters, periplasmatic
   Glycylleucine [periplasm] + H+ [periplasm] -> Glycylleucine [cytoplasm] + H+ [cytoplasm]

174. Glycyl-L-methionine diffusion extracellular to periplasm
   Glycyl-L-methionine [extracellular] <-> Glycyl-L-methionine [periplasm]

175. Glycyl-L-methionine transport via ABC system, periplasmatic
   ATP [cytoplasm] + Glycyl-L-methionine [periplasm] + H2O [cytoplasm] -> ADP [cytoplasm] + Glycyl-L-methionine [cytoplasm] + H+ [cytoplasm] + phosphate [cytoplasm]

Subsystem: Transport, periplasmatic